Membrane Lipid Metabolism in an organism or community that the file does not name
Subsystem of GCF_001718695.1 (allons42/eBiota), a genome-scale metabolic model of an organism or community that the file does not name. It holds 57 reactions and 47 genes.
The model file names no subsystems; reactions are grouped by the subsystem or pathway that their identifiers have in BiGG, VMH, KEGG or MetaCyc, so a group may be only a fragment of its pathway.

1. Acyl-CoA dehydrogenase (butanoyl-CoA) (ACOAD1f), EC 1.3.99.3
   Butanoyl-CoA + Flavin adenine dinucleotide oxidized <-> Crotonoyl-CoA + Flavin adenine dinucleotide reduced  (cytosol)
   Genes: WP_010089843.1 or WP_010090717.1 or WP_011879904.1 or WP_060231916.1 or WP_069239142.1 or WP_069239260.1

2. 3-hydroxyacyl-CoA dehydratase (3-hydroxybutanoyl-CoA) (ECOAH1), EC 4.2.1.55
   (S)-3-Hydroxybutanoyl-CoA <-> Crotonoyl-CoA + H2O  (cytosol)
   Genes: WP_011881868.1 or WP_060232591.1 or WP_060234966.1 or WP_069239255.1 or WP_080484419.1

3. Acyl-CoA dehydrogenase (hexanoyl-CoA) (ACOAD2f), EC 1.3.99.3
   Flavin adenine dinucleotide oxidized + Hexanoyl-CoA (n-C6:0CoA) <-> Flavin adenine dinucleotide reduced + Trans-Hex-2-enoyl-CoA  (cytosol)
   Genes: WP_010089843.1 or WP_010090717.1 or WP_011879904.1 or WP_060231916.1 or WP_069239142.1 or WP_069239260.1

4. 3-hydroxyacyl-CoA dehydratase (3-hydroxyhexanoyl-CoA) (ECOAH2), EC 4.2.1.74
   (S)-3-Hydroxyhexanoyl-CoA <-> H2O + Trans-Hex-2-enoyl-CoA  (cytosol)
   Genes: WP_011881868.1 or WP_060232591.1 or WP_060232861.1 or WP_069239255.1 or WP_080484419.1

5. Acyl-CoA dehydrogenase (octanoyl-CoA) (ACOAD3f), EC 1.3.99.3
   Flavin adenine dinucleotide oxidized + Octanoyl-CoA (n-C8:0CoA) <-> Flavin adenine dinucleotide reduced + Trans-Oct-2-enoyl-CoA  (cytosol)
   Genes: WP_010090717.1 or WP_011879904.1 or WP_060231916.1 or WP_069239142.1 or WP_069239260.1

6. 3-hydroxyacyl-CoA dehydratase (3-hydroxyoctanoyl-CoA) (ECOAH3), EC 4.2.1.74
   (S)-3-Hydroxyoctanoyl-CoA <-> H2O + Trans-Oct-2-enoyl-CoA  (cytosol)
   Genes: WP_011881868.1 or WP_060232591.1 or WP_060232861.1 or WP_069239255.1 or WP_080484419.1

7. Acyl-CoA dehydrogenase (dodecanoyl-CoA) (ACOAD5f), EC 1.3.99.3
   Dodecanoyl-CoA (n-C12:0CoA) + Flavin adenine dinucleotide oxidized -> Trans-Dodec-2-enoyl-CoA + Flavin adenine dinucleotide reduced  (cytosol)
   Genes: WP_010090717.1 or WP_011879904.1 or WP_060231916.1 or WP_069239142.1 or WP_069239260.1

8. 3-hydroxyacyl-CoA dehydratase (3-hydroxydodecanoyl-CoA) (ECOAH5), EC 4.2.1.74
   (S)-3-Hydroxydodecanoyl-CoA <-> Trans-Dodec-2-enoyl-CoA + H2O  (cytosol)
   Genes: WP_011881868.1 or WP_060232591.1 or WP_069239255.1 or WP_080484419.1

9. Acyl-CoA dehydrogenase (tetradecanoyl-CoA) (ACOAD6f), EC 1.3.99.3
   Flavin adenine dinucleotide oxidized + Tetradecanoyl-CoA (n-C14:0CoA) <-> Flavin adenine dinucleotide reduced + Trans-Tetradec-2-enoyl-CoA  (cytosol)
   Genes: WP_010090717.1 or WP_011879904.1 or WP_060231916.1 or WP_069239142.1 or WP_069239260.1

10. 3-cis-2-trans-enoyl-CoA isomerase (CTECOAI6), EC 5.3.3.8
   Tetradecenoyl-CoA (n-C14:1CoA) <-> Trans-Tetradec-2-enoyl-CoA  (cytosol)
   Genes: WP_011881868.1 or WP_060237029.1 or WP_069239255.1 or WP_080484419.1

11. 3-hydroxyacyl-CoA dehydratase (3-hydroxytetradecanoyl-CoA) (ECOAH6), EC 4.2.1.74
   (S)-3-Hydroxytetradecanoyl-CoA <-> H2O + Trans-Tetradec-2-enoyl-CoA  (cytosol)
   Genes: WP_011881868.1 or WP_060232591.1 or WP_060232861.1 or WP_069239255.1 or WP_080484419.1

12. Acyl-CoA dehydrogenase (octadecanoyl-CoA) (ACOAD8f)
   Flavin adenine dinucleotide oxidized + Stearoyl-CoA (n-C18:0CoA) <-> Flavin adenine dinucleotide reduced + Trans-Octadec-2-enoyl-CoA  (cytosol)
   Genes: WP_010090717.1 or WP_011879904.1 or WP_060231916.1 or WP_069239142.1 or WP_069239260.1

13. 3-cis-2-trans-enoyl-CoA isomerase (CTECOAI8), EC 5.3.3.8
   Octadecenoyl-CoA (n-C18:1CoA) <-> Trans-Octadec-2-enoyl-CoA  (cytosol)
   Genes: WP_011881868.1 or WP_060237029.1 or WP_069239255.1 or WP_080484419.1

14. 3-hydroxyacyl-CoA dehydratase (3-hydroxyoctadecanoyl-CoA) (ECOAH8), EC 4.2.1.134
   (S)-3-Hydroxyoctadecanoyl-CoA <-> H2O + Trans-Octadec-2-enoyl-CoA  (cytosol)
   Genes: WP_011881868.1 or WP_069239255.1 or WP_080484419.1

15. 3-cis-2-trans-enoyl-CoA isomerase (CTECOAI7), EC 5.3.3.8
   Hexadecenoyl-CoA (n-C16:1CoA) <-> Trans-Hexadec-2-enoyl-CoA  (cytosol)
   Genes: WP_011881868.1 or WP_060237029.1 or WP_069239255.1 or WP_080484419.1

16. Acyl-CoA dehydrogenase (hexadecanoyl-CoA) (ACOAD7f), EC 1.3.99.3
   Flavin adenine dinucleotide oxidized + Palmitoyl-CoA (n-C16:0CoA) <-> Flavin adenine dinucleotide reduced + Trans-Hexadec-2-enoyl-CoA  (cytosol)
   Genes: WP_010090717.1 or WP_011879904.1 or WP_060231916.1 or WP_069239142.1 or WP_069239260.1

17. 3-hydroxyacyl-CoA dehydratase (3-hydroxyhexadecanoyl-CoA) (ECOAH7), EC 4.2.1.74
   (S)-3-Hydroxyhexadecanoyl-CoA <-> H2O + Trans-Hexadec-2-enoyl-CoA  (cytosol)
   Genes: WP_011881868.1 or WP_060232591.1 or WP_060232861.1 or WP_069239255.1 or WP_080484419.1

18. Acetyl-CoA C-acetyltransferase (ACACT1r), EC 2.3.1.9
   2 Acetyl-CoA <-> Acetoacetyl-CoA + Coenzyme A  (cytosol)
   Genes: WP_011881353.1 or WP_060234964.1 or WP_060236843.1 or WP_060237236.1 or WP_069239289.1 or WP_069239387.1 or WP_069239806.1

19. 3-hydroxyacyl-CoA dehydrogenase (acetoacetyl-CoA) (HACD1), EC 1.1.1.35
   Acetoacetyl-CoA + H+ + Nicotinamide adenine dinucleotide - reduced <-> (S)-3-Hydroxybutanoyl-CoA + Nicotinamide adenine dinucleotide  (cytosol)
   Genes: WP_011881880.1 or WP_069239627.1

20. 3-hydroxyacyl-CoA dehydrogenase (acetoacetyl-CoA) (HACD1i), EC 1.1.1.35
   (S)-3-Hydroxybutanoyl-CoA + Nicotinamide adenine dinucleotide -> Acetoacetyl-CoA + H+ + Nicotinamide adenine dinucleotide - reduced  (cytosol)
   Genes: WP_060234966.1 or WP_060237029.1 or WP_069239670.1

21. 3-ketoacyl-CoA thiolase (KAT1), EC 2.3.1.9
   Acetoacetyl-CoA + Coenzyme A -> 2 Acetyl-CoA  (cytosol)
   Genes: WP_069239669.1

22. Acetyl-CoA C-acyltransferase (butanoyl-CoA) (r) (ACACT2r), EC 2.3.1.9
   Acetyl-CoA + Butanoyl-CoA <-> 3-Oxohexanoyl-CoA + Coenzyme A  (cytosol)
   Genes: WP_011881353.1 or WP_060236843.1 or WP_069239806.1

23. 3-hydroxyacyl-CoA dehydrogenase (3-oxohexanoyl-CoA) (HACD2), EC 1.1.1.35
   3-Oxohexanoyl-CoA + H+ + Nicotinamide adenine dinucleotide - reduced <-> (S)-3-Hydroxyhexanoyl-CoA + Nicotinamide adenine dinucleotide  (cytosol)
   Genes: WP_011881880.1 or WP_060236846.1 or WP_069239627.1

24. 3-hydroxyacyl-CoA dehydrogenase (3-oxohexanoyl-CoA) (HACD2i), EC 1.1.1.35
   (S)-3-Hydroxyhexanoyl-CoA + Nicotinamide adenine dinucleotide -> 3-Oxohexanoyl-CoA + H+ + Nicotinamide adenine dinucleotide - reduced  (cytosol)
   Genes: WP_060237029.1 or WP_069239670.1

25. Acetyl-CoA C-acyltransferase (hexanoyl-CoA) (r) (ACACT3r), EC 2.3.1.9
   Acetyl-CoA + Hexanoyl-CoA (n-C6:0CoA) <-> 3-Oxooctanoyl-CoA + Coenzyme A  (cytosol)
   Genes: WP_060236843.1 or WP_069239806.1

26. 3-hydroxyacyl-CoA dehydrogenase (3-oxooctanoyl-CoA) (HACD3), EC 1.1.1.35
   3-Oxooctanoyl-CoA + H+ + Nicotinamide adenine dinucleotide - reduced <-> (S)-3-Hydroxyoctanoyl-CoA + Nicotinamide adenine dinucleotide  (cytosol)
   Genes: WP_011881880.1 or WP_060236846.1 or WP_069239627.1

27. 3-hydroxyacyl-CoA dehydrogenase (3-oxooctanoyl-CoA) (HACD3i), EC 1.1.1.35
   (S)-3-Hydroxyoctanoyl-CoA + Nicotinamide adenine dinucleotide -> 3-Oxooctanoyl-CoA + H+ + Nicotinamide adenine dinucleotide - reduced  (cytosol)
   Genes: WP_060237029.1 or WP_069239670.1

28. Acetyl-CoA C-acyltransferase (octanoyl-CoA) (r) (ACACT4r), EC 2.3.1.9
   Acetyl-CoA + Octanoyl-CoA (n-C8:0CoA) <-> 3-Oxodecanoyl-CoA + Coenzyme A  (cytosol)
   Genes: WP_060236843.1 or WP_069239806.1

29. 3-hydroxyacyl-CoA dehydrogenase (3-oxodecanoyl-CoA) (HACD4), EC 1.1.1.35
   3-Oxodecanoyl-CoA + H+ + Nicotinamide adenine dinucleotide - reduced <-> (S)-3-Hydroxydecanoyl-CoA + Nicotinamide adenine dinucleotide  (cytosol)
   Genes: WP_011881880.1 or WP_060236846.1 or WP_069239627.1

30. 3-hydroxyacyl-CoA dehydratase (3-hydroxydecanoyl-CoA) (ECOAH4), EC 4.2.1.74
   (S)-3-Hydroxydecanoyl-CoA <-> Trans-Dec-2-enoyl-CoA + H2O  (cytosol)
   Genes: WP_011881868.1 or WP_060232591.1 or WP_060232861.1 or WP_069239255.1 or WP_080484419.1

31. Acyl-CoA dehydrogenase (decanoyl-CoA) (ACOAD4f), EC 1.3.99.3
   Decanoyl-CoA (n-C10:0CoA) + Flavin adenine dinucleotide oxidized <-> Trans-Dec-2-enoyl-CoA + Flavin adenine dinucleotide reduced  (cytosol)
   Genes: WP_010090717.1 or WP_011879904.1 or WP_060231916.1 or WP_069239142.1 or WP_069239260.1

32. 3-hydroxyacyl-CoA dehydrogenase (3-oxodecanoyl-CoA) (HACD4i), EC 1.1.1.35
   (S)-3-Hydroxydecanoyl-CoA + Nicotinamide adenine dinucleotide -> 3-Oxodecanoyl-CoA + H+ + Nicotinamide adenine dinucleotide - reduced  (cytosol)
   Genes: WP_060237029.1 or WP_069239670.1

33. Acetyl-CoA C-acyltransferase (dodecanoyl-CoA) (r) (ACACT6r), EC 2.3.1.9
   Acetyl-CoA + Dodecanoyl-CoA (n-C12:0CoA) <-> 3-Oxotetradecanoyl-CoA + Coenzyme A  (cytosol)
   Genes: WP_060236843.1 or WP_069239806.1

34. 3-hydroxyacyl-CoA dehydrogenase (3-oxotetradecanoyl-CoA) (HACD6), EC 1.1.1.35
   3-Oxotetradecanoyl-CoA + H+ + Nicotinamide adenine dinucleotide - reduced <-> (S)-3-Hydroxytetradecanoyl-CoA + Nicotinamide adenine dinucleotide  (cytosol)
   Genes: WP_011881880.1 or WP_060236846.1 or WP_069239627.1

35. 3-hydroxyacyl-CoA dehydrogenase (3-oxotetradecanoyl-CoA) (HACD6i), EC 1.1.1.35
   (S)-3-Hydroxytetradecanoyl-CoA + Nicotinamide adenine dinucleotide -> 3-Oxotetradecanoyl-CoA + H+ + Nicotinamide adenine dinucleotide - reduced  (cytosol)
   Genes: WP_060237029.1 or WP_069239670.1

36. Acetyl-CoA C-acyltransferase (tetradecanoyl-CoA) (r) (ACACT7r), EC 2.3.1.9
   Acetyl-CoA + Tetradecanoyl-CoA (n-C14:0CoA) <-> 3-Oxohexadecanoyl-CoA + Coenzyme A  (cytosol)
   Genes: WP_060236843.1 or WP_069239806.1

37. 3-hydroxyacyl-CoA dehydrogenase (3-oxohexadecanoyl-CoA) (HACD7), EC 1.1.1.35
   3-Oxohexadecanoyl-CoA + H+ + Nicotinamide adenine dinucleotide - reduced <-> (S)-3-Hydroxyhexadecanoyl-CoA + Nicotinamide adenine dinucleotide  (cytosol)
   Genes: WP_011881880.1 or WP_060236846.1 or WP_069239627.1

38. 3-hydroxyacyl-CoA dehydrogenase (3-oxohexadecanoyl-CoA) (HACD7i), EC 1.1.1.35
   (S)-3-Hydroxyhexadecanoyl-CoA + Nicotinamide adenine dinucleotide -> 3-Oxohexadecanoyl-CoA + H+ + Nicotinamide adenine dinucleotide - reduced  (cytosol)
   Genes: WP_060237029.1 or WP_069239670.1

39. Acetyl-CoA acyltransferase (hexadecanoyl-CoA), (r) (ACACT8r)
   3-Oxooctadecanoyl-CoA + Coenzyme A <-> Acetyl-CoA + Palmitoyl-CoA (n-C16:0CoA)  (cytosol)
   Genes: WP_069239806.1

40. Acetyl-CoA carboxylase (ACCOAC), EC 6.4.1.2
   Acetyl-CoA + ATP + Bicarbonate -> ADP + H+ + Malonyl-CoA + Phosphate  (cytosol)
   Genes: WP_034193784.1 or WP_059561701.1 or (WP_034193784.1 and WP_059561701.1) or (WP_006478433.1 and WP_010089191.1 and WP_010091286.1) or (WP_006478433.1 and WP_010091286.1 and WP_060236309.1) or (WP_006478433.1 and WP_010089191.1 and WP_010091286.1 and WP_060236309.1)

41. Malonyl-CoA-ACP transacylase (MCOATA), EC 2.3.1.86
   Acyl carrier protein + Malonyl-CoA <-> Coenzyme A + Malonyl-[acyl-carrier protein]  (cytosol)
   Genes: WP_010092650.1 or WP_060230954.1 or WP_060234547.1 or (WP_004197638.1 and WP_060234547.1)

42. Fatty acid biosynthesis (n-C12:0) (C120SN)
   Acetoacetyl-ACP + 14 H+ + 4 Malonyl-[acyl-carrier protein] + 10 Nicotinamide adenine dinucleotide phosphate - reduced -> 4 Acyl carrier protein + 4 CO2 + Dodecanoyl-ACP (n-C12:0ACP) + 5 H2O + 10 Nicotinamide adenine dinucleotide phosphate  (cytosol)
   Genes: (WP_010091831.1 and WP_060234546.1) or (WP_010091831.1 and WP_069239496.1) or (WP_006495559.1 and WP_010091831.1 and WP_060234546.1) or (WP_006495559.1 and WP_010091831.1 and WP_069239496.1)

43. Acetyl-CoA ACP transacylase (ACOATA), EC 2.3.1.86
   Acyl carrier protein + Acetyl-CoA <-> Acetyl-ACP + Coenzyme A  (cytosol)
   Genes: WP_010092650.1 or WP_060234546.1 or WP_060234548.1 or WP_069239291.1 or WP_069239496.1 or (WP_004197638.1 and WP_060234548.1)

44. Beta-ketoacyl-ACP synthase (KAS14), EC 2.3.1.86
   Acetyl-ACP + H+ + Malonyl-[acyl-carrier protein] -> Acyl carrier protein + Acetoacetyl-ACP + CO2  (cytosol)
   Genes: WP_011881340.1 or WP_060234546.1 or WP_069239291.1 or WP_069239496.1

45. Fatty acid biosynthesis (n-C14:0) (C140SN)
   Acetoacetyl-ACP + 17 H+ + 5 Malonyl-[acyl-carrier protein] + 12 Nicotinamide adenine dinucleotide phosphate - reduced -> 5 Acyl carrier protein + 5 CO2 + 6 H2O + Myristoyl-ACP (n-C14:0ACP) + 12 Nicotinamide adenine dinucleotide phosphate  (cytosol)
   Genes: WP_060231962.1 or (WP_010091831.1 and WP_060234546.1) or (WP_010091831.1 and WP_069239496.1) or (WP_006495559.1 and WP_010091831.1 and WP_060234546.1) or (WP_006495559.1 and WP_010091831.1 and WP_069239496.1)

46. Fatty acid biosynthesis (n-C14:1) (C141SN)
   Acetoacetyl-ACP + 16 H+ + 5 Malonyl-[acyl-carrier protein] + 11 Nicotinamide adenine dinucleotide phosphate - reduced -> 5 Acyl carrier protein + 5 CO2 + 6 H2O + 11 Nicotinamide adenine dinucleotide phosphate + Cis-tetradec-7-enoyl-[acyl-carrier protein] (n-C14:1)  (cytosol)
   Genes: WP_006495559.1 and WP_010091831.1 and WP_069239496.1

47. Fatty acid biosynthesis (n-C16:0) (C160SN)
   Acetoacetyl-ACP + 20 H+ + 6 Malonyl-[acyl-carrier protein] + 14 Nicotinamide adenine dinucleotide phosphate - reduced -> 6 Acyl carrier protein + 6 CO2 + 7 H2O + 14 Nicotinamide adenine dinucleotide phosphate + Palmitoyl-ACP (n-C16:0ACP)  (cytosol)
   Genes: WP_060231962.1 or (WP_010091831.1 and WP_060234546.1) or (WP_010091831.1 and WP_069239496.1) or (WP_006495559.1 and WP_010091831.1 and WP_060234546.1) or (WP_006495559.1 and WP_010091831.1 and WP_069239496.1)

48. Fatty acid biosynthesis (n-C16:1) (C161SN)
   Acetoacetyl-ACP + 19 H+ + 6 Malonyl-[acyl-carrier protein] + 13 Nicotinamide adenine dinucleotide phosphate - reduced -> 6 Acyl carrier protein + 6 CO2 + 7 H2O + Cis-hexadec-9-enoyl-[acyl-carrier protein] (n-C16:1) + 13 Nicotinamide adenine dinucleotide phosphate  (cytosol)
   Genes: WP_006495559.1 and WP_010091831.1 and WP_069239496.1

49. Fatty acid biosynthesis (n-C18:1) (C181SN)
   Acetoacetyl-ACP + 22 H+ + 7 Malonyl-[acyl-carrier protein] + 15 Nicotinamide adenine dinucleotide phosphate - reduced -> 7 Acyl carrier protein + 7 CO2 + 8 H2O + 15 Nicotinamide adenine dinucleotide phosphate + Cis-octadec-11-enoyl-[acyl-carrier protein] (n-C18:1)  (cytosol)
   Genes: WP_060231962.1 or (WP_006495559.1 and WP_010091831.1 and WP_060234546.1 and WP_069239496.1)

50. 3-hydroxy-myristoyl-ACP synthesis (KAS16)
   Dodecanoyl-ACP (n-C12:0ACP) + 2 H+ + Malonyl-[acyl-carrier protein] + Nicotinamide adenine dinucleotide phosphate - reduced -> (R)-3-Hydroxytetradecanoyl-[acyl-carrier protein] + Acyl carrier protein + CO2 + Nicotinamide adenine dinucleotide phosphate  (cytosol)
   Genes: WP_043292593.1 or WP_059612187.1 or (WP_010091831.1 and WP_060234546.1) or (WP_010091831.1 and WP_069239496.1)

51. Beta-ketoacyl-ACP synthase (2) (KAS15), EC 2.3.1.180
   Acetyl-CoA + H+ + Malonyl-[acyl-carrier protein] -> Acetoacetyl-ACP + CO2 + Coenzyme A  (cytosol)
   Genes: WP_060234546.1 or WP_060234548.1 or WP_069239291.1

52. Malonyl-ACP decarboxylase (MACPD), EC 4.1.1.87
   H+ + Malonyl-[acyl-carrier protein] -> Acetyl-ACP + CO2  (cytosol)
   Genes: WP_060234546.1 or WP_069239291.1 or WP_069239496.1 or (WP_059647246.1 and WP_069238873.1)

53. Acetyl-CoA C-acyltransferase (decanoyl-CoA) (r) (ACACT5r), EC 2.3.1.9
   3-Oxododecanoyl-CoA + Coenzyme A -> Acetyl-CoA + Decanoyl-CoA (n-C10:0CoA)  (cytosol)
   Genes: WP_060236843.1 or WP_069239806.1

54. 3-hydroxyacyl-CoA dehydrogenase (3-oxododecanoyl-CoA) (HACD5), EC 1.1.1.35
   3-Oxododecanoyl-CoA + H+ + Nicotinamide adenine dinucleotide - reduced <-> (S)-3-Hydroxydodecanoyl-CoA + Nicotinamide adenine dinucleotide  (cytosol)
   Genes: WP_011881880.1 or WP_060236846.1 or WP_069239627.1

55. 3-hydroxyacyl-CoA dehydrogenase (3-oxododecanoyl-CoA) (HACD5i), EC 1.1.1.35
   (S)-3-Hydroxydodecanoyl-CoA + Nicotinamide adenine dinucleotide -> 3-Oxododecanoyl-CoA + H+ + Nicotinamide adenine dinucleotide - reduced  (cytosol)
   Genes: WP_060237029.1 or WP_069239670.1

56. 3-hydroxyacyl-CoA dehydrogenase (3-oxooctadecanoyl-CoA), peroxisomal (HACD8), EC 1.1.1.35
   3-Oxooctadecanoyl-CoA + H+ + Nicotinamide adenine dinucleotide - reduced <-> (S)-3-Hydroxyoctadecanoyl-CoA + Nicotinamide adenine dinucleotide  (cytosol)
   Genes: WP_011881880.1 or WP_069239627.1

57. 3-hydroxyacyl-CoA dehydrogenase (3-oxooctadecanoyl-CoA) (HACD8i), EC 1.1.1.35
   (S)-3-Hydroxyoctadecanoyl-CoA + Nicotinamide adenine dinucleotide -> 3-Oxooctadecanoyl-CoA + H+ + Nicotinamide adenine dinucleotide - reduced  (cytosol)
   Genes: WP_060237029.1